A KEGG organism pathway
Organism: Halomonas qaidamensis (Prokaryotes > Bacteria > other Gammaproteobacteria > Halomonas) (part 1 of 2)
Derived from the reference map by orthology, which does not show that the pathway is active here.

Reaction sequence 1:
(1) Benzoate <=> (1R,6S)-1,6-Dihydroxycyclohexa-2,4-diene-1-carboxylate. Benzoate + NADH + H+ + Oxygen <=> (1R,6S)-1,6-Dihydroxycyclohexa-2,4-diene-1-carboxylate + NAD+ (R05621, EC 1.14.12.10). Catalysed by benzoate/toluate 1,2-dioxygenase subunit alpha: K1Y77_14490; benzoate/toluate 1,2-dioxygenase subunit beta: benB (K1Y77_14485); benzoate/toluate 1,2-dioxygenase reductase component: K1Y77_14480.
(2) (1R,6S)-1,6-Dihydroxycyclohexa-2,4-diene-1-carboxylate <=> Catechol. (1R,6S)-1,6-Dihydroxycyclohexa-2,4-diene-1-carboxylate + NAD+ <=> Catechol + NADH + CO2 + H+ (R00813, EC 1.3.1.25). Catalysed by dihydroxycyclohexadiene carboxylate dehydrogenase: K1Y77_14475.
(3) New starting compound: Toluate <=> cis-1,2-Dihydroxy-4-methylcyclohexa-3,5-diene-1-carboxylate. Toluate + Oxygen + NADH + H+ <=> cis-1,2-Dihydroxy-4-methylcyclohexa-3,5-diene-1-carboxylate + NAD+ (R05290, EC 1.14.12.-). Catalysed by benzoate/toluate 1,2-dioxygenase subunit alpha: K1Y77_14490; benzoate/toluate 1,2-dioxygenase subunit beta: benB; benzoate/toluate 1,2-dioxygenase reductase component: K1Y77_14480.
(4) cis-1,2-Dihydroxy-4-methylcyclohexa-3,5-diene-1-carboxylate <=> 4-Methylcatechol. cis-1,2-Dihydroxy-4-methylcyclohexa-3,5-diene-1-carboxylate + NAD+ <=> 4-Methylcatechol + CO2 + NADH + H+ (R05292, EC 1.3.1.67). Catalysed by dihydroxycyclohexadiene carboxylate dehydrogenase: K1Y77_14475.
(5) New starting compound: o-Toluate <=> 1,2-Dihydroxy-6-methylcyclohexa-3,5-dienecarboxylate. o-Toluate + Oxygen + NADH + H+ <=> 1,2-Dihydroxy-6-methylcyclohexa-3,5-dienecarboxylate + NAD+ (R05428, EC 1.14.12.-). Catalysed by benzoate/toluate 1,2-dioxygenase subunit alpha: K1Y77_14490; benzoate/toluate 1,2-dioxygenase subunit beta: benB; benzoate/toluate 1,2-dioxygenase reductase component: K1Y77_14480.
(6) 1,2-Dihydroxy-6-methylcyclohexa-3,5-dienecarboxylate <=> 2,3-Dihydroxytoluene. 1,2-Dihydroxy-6-methylcyclohexa-3,5-dienecarboxylate + NAD+ <=> 2,3-Dihydroxytoluene + NADH + CO2 + H+ (R05314, EC 1.3.1.68). Catalysed by dihydroxycyclohexadiene carboxylate dehydrogenase: K1Y77_14475.
(7) New starting compound: m-Methylbenzoate <=> 1,6-Dihydroxy-5-methylcyclohexa-2,4-dienecarboxylate. m-Methylbenzoate + NADH + Oxygen + H+ <=> 1,6-Dihydroxy-5-methylcyclohexa-2,4-dienecarboxylate + NAD+ (R05665, EC 1.14.12.-). Catalysed by benzoate/toluate 1,2-dioxygenase subunit alpha: K1Y77_14490; benzoate/toluate 1,2-dioxygenase subunit beta: benB; benzoate/toluate 1,2-dioxygenase reductase component: K1Y77_14480.
(8) 1,6-Dihydroxy-5-methylcyclohexa-2,4-dienecarboxylate <=> 2,3-Dihydroxytoluene. 1,6-Dihydroxy-5-methylcyclohexa-2,4-dienecarboxylate + NAD+ <=> 2,3-Dihydroxytoluene + CO2 + NADH + H+ (R05309, EC 1.3.1.-). Catalysed by dihydroxycyclohexadiene carboxylate dehydrogenase: K1Y77_14475.

Reaction sequence 2:
(1) Oxaloacetate + Propanoyl-CoA <=> 2-Methylcitrate. 2-Methylcitrate + CoA <=> Propanoyl-CoA + Oxaloacetate + H2O (R00931, EC 2.3.3.5). Catalysed by 2-methylcitrate synthase: prpC (K1Y77_05765).
(2) 2-Methylcitrate <=> 2-Methyl-trans-aconitate. 2-Methylcitrate <=> 2-Methyl-trans-aconitate + H2O (R11263, EC 4.2.1.117). Catalysed by 2-methylcitrate dehydratase (2-methyl-trans-aconitate forming): acnD (K1Y77_05770).
(3) 2-Methyl-trans-aconitate <=> (Z)-But-2-ene-1,2,3-tricarboxylate (R11264, EC 5.3.3.-). Catalysed by 2-methylaconitate isomerase: prpF (K1Y77_05775).
(4) (Z)-But-2-ene-1,2,3-tricarboxylate <=> (2S,3R)-3-Hydroxybutane-1,2,3-tricarboxylate. (2S,3R)-3-Hydroxybutane-1,2,3-tricarboxylate <=> (Z)-But-2-ene-1,2,3-tricarboxylate + H2O (R04425, EC 4.2.1.99). Catalysed by aconitate hydratase 2 / 2-methylisocitrate dehydratase: acnB (K1Y77_07505); aconitate hydratase A / 2-methylisocitrate dehydratase: acnA (K1Y77_02340).
(5) (2S,3R)-3-Hydroxybutane-1,2,3-tricarboxylate <=> Succinate. (2S,3R)-3-Hydroxybutane-1,2,3-tricarboxylate <=> Pyruvate + Succinate (R00409, EC 4.1.3.30). Catalysed by isocitrate/methylisocitrate lyase: K1Y77_04985; methylisocitrate lyase: prpB (K1Y77_05760).
(6) Succinate <=> Fumarate. Quinone + Succinate <=> Hydroquinone + Fumarate (R02164, EC 1.3.5.1). Catalysed by succinate dehydrogenase flavoprotein subunit: sdhA (K1Y77_04805); succinate dehydrogenase iron-sulfur subunit: K1Y77_04810; succinate dehydrogenase cytochrome b subunit: sdhC (K1Y77_04795); succinate dehydrogenase membrane anchor subunit: sdhD (K1Y77_04800).
(7) Fumarate <=> (S)-Malate. (S)-Malate <=> Fumarate + H2O (R01082, EC 4.2.1.2). Catalysed by fumarate hydratase, class I: K1Y77_08610; fumarate hydratase, class II: K1Y77_07350.
(8) (S)-Malate <=> Oxaloacetate. (S)-Malate + NAD+ <=> Oxaloacetate + NADH + H+ (R00342, EC 1.1.1.37). Catalysed by malate dehydrogenase: K1Y77_11375.

Reaction sequence 3:
(1) L-Aspartate <=> 4-Phospho-L-aspartate. ATP + L-Aspartate <=> ADP + 4-Phospho-L-aspartate (R00480, EC 2.7.2.4). Catalysed by aspartate kinase: K1Y77_03545.
(2) 4-Phospho-L-aspartate <=> L-Aspartate 4-semialdehyde. L-Aspartate 4-semialdehyde + Orthophosphate + NADP+ <=> 4-Phospho-L-aspartate + NADPH + H+ (R02291, EC 1.2.1.11). Catalysed by aspartate-semialdehyde dehydrogenase: asd (K1Y77_07210).
(3) L-Aspartate 4-semialdehyde <=> L-2,4-Diaminobutanoate. L-Glutamate + L-Aspartate 4-semialdehyde <=> 2-Oxoglutarate + L-2,4-Diaminobutanoate (R06977, EC 2.6.1.76). Catalysed by diaminobutyrate-2-oxoglutarate transaminase: ectB (K1Y77_08455); L-2,4-diaminobutyrate transaminase: K1Y77_13150.
(4) L-2,4-Diaminobutanoate <=> N(gamma)-Acetyldiaminobutyrate. L-2,4-Diaminobutanoate + Acetyl-CoA <=> N(gamma)-Acetyldiaminobutyrate + CoA (R06978, EC 2.3.1.178). Catalysed by L-2,4-diaminobutyric acid acetyltransferase: ectA (K1Y77_08460).
(5) N(gamma)-Acetyldiaminobutyrate <=> Ectoine. N(gamma)-Acetyldiaminobutyrate <=> H2O + Ectoine (R06979, EC 4.2.1.108). Catalysed by L-ectoine synthase: K1Y77_08450.

Reaction sequence 4:
(1) D-Fructose 6-phosphate + D-Glyceraldehyde 3-phosphate <=> D-Erythrose 4-phosphate + D-Xylulose 5-phosphate (R01067, EC 2.2.1.1). Catalysed by transketolase: tkt (K1Y77_00265).
(2) D-Erythrose 4-phosphate + D-Fructose 6-phosphate <=> Sedoheptulose 7-phosphate + D-Glyceraldehyde 3-phosphate. Sedoheptulose 7-phosphate + D-Glyceraldehyde 3-phosphate <=> D-Erythrose 4-phosphate + D-Fructose 6-phosphate (R08575, EC 2.2.1.2). Catalysed by transaldolase: tal (K1Y77_05950).
(3) Sedoheptulose 7-phosphate + D-Glyceraldehyde 3-phosphate <=> D-Ribose 5-phosphate + D-Xylulose 5-phosphate (R01641, EC 2.2.1.1). Catalysed by transketolase: tkt.
(4) D-Xylulose 5-phosphate <=> D-Ribulose 5-phosphate. D-Ribulose 5-phosphate <=> D-Xylulose 5-phosphate (R01529, EC 5.1.3.1). Catalysed by ribulose-phosphate 3-epimerase: rpe (K1Y77_05660).
(5) D-Ribulose 5-phosphate <=> D-Ribose 5-phosphate. D-Ribose 5-phosphate <=> D-Ribulose 5-phosphate (R01056, EC 5.3.1.6). Catalysed by ribose 5-phosphate isomerase A: rpiA (K1Y77_00090).

Reaction sequence 5:
(1) beta-D-Glucose 6-phosphate <=> D-Glucono-1,5-lactone 6-phosphate. beta-D-Glucose 6-phosphate + NADP+ <=> D-Glucono-1,5-lactone 6-phosphate + NADPH + H+ (R02736, EC 1.1.1.363, 1.1.1.49). Catalysed by glucose-6-phosphate 1-dehydrogenase: zwf (K1Y77_06620).
(2) D-Glucono-1,5-lactone 6-phosphate <=> 6-Phospho-D-gluconate. D-Glucono-1,5-lactone 6-phosphate + H2O <=> 6-Phospho-D-gluconate (R02035, EC 3.1.1.31). Catalysed by 6-phosphogluconolactonase: pgl (K1Y77_06625).
(3) 6-Phospho-D-gluconate <=> 2-Dehydro-3-deoxy-6-phospho-D-gluconate. 6-Phospho-D-gluconate <=> 2-Dehydro-3-deoxy-6-phospho-D-gluconate + H2O (R02036, EC 4.2.1.12). Catalysed by phosphogluconate dehydratase: edd (K1Y77_06655).
(4) 2-Dehydro-3-deoxy-6-phospho-D-gluconate <=> D-Glyceraldehyde 3-phosphate + Pyruvate (R05605, EC 4.1.2.14). Catalysed by 2-dehydro-3-deoxyphosphogluconate aldolase / (4S)-4-hydroxy-2-oxoglutarate aldolase: K1Y77_06630.

Reaction sequence 6:
(1) Ectoine <=> N(alpha)-Acetyl-L-2,4-diaminobutyrate. Ectoine + H2O <=> N(alpha)-Acetyl-L-2,4-diaminobutyrate (R09800, EC 3.5.4.44). Catalysed by ectoine hydrolase: doeA (K1Y77_13170).
(2) N(alpha)-Acetyl-L-2,4-diaminobutyrate <=> L-2,4-Diaminobutanoate. N(alpha)-Acetyl-L-2,4-diaminobutyrate + H2O <=> L-2,4-Diaminobutanoate + Acetate (R09801, EC 3.5.1.125). Catalysed by N2-acetyl-L-2,4-diaminobutanoate deacetylase: doeB (K1Y77_13165).
(3) L-2,4-Diaminobutanoate <=> L-Aspartate 4-semialdehyde. Reaction R06977 (ectB, K1Y77_13150), as in step 3 of reaction sequence 3.
(4) L-Aspartate 4-semialdehyde <=> L-Aspartate. L-Aspartate 4-semialdehyde + NAD+ + H2O <=> L-Aspartate + NADH + H+ (R09805, EC 1.2.1.-). Catalysed by aspartate-semialdehyde dehydrogenase: K1Y77_13155.

Reaction sequence 7:
(1) Nitrate <=> Nitrite. Nitrite + Acceptor + H2O <=> Nitrate + Reduced acceptor (R00798, EC 1.7.99.-). Catalysed by nitrate reductase / nitrite oxidoreductase, alpha subunit: K1Y77_01835; nitrate reductase / nitrite oxidoreductase, beta subunit: narH (K1Y77_01840); assimilatory nitrate reductase catalytic subunit: K1Y77_04085; nitrate reductase gamma subunit: narI (K1Y77_01850). Alternatively: Nitrate + Hydroquinone <=> Nitrite + Quinone + H2O (R09497, EC 1.7.5.1). Catalysed by nitrate reductase / nitrite oxidoreductase, alpha subunit: K1Y77_01835; nitrate reductase / nitrite oxidoreductase, beta subunit: narH; nitrate reductase gamma subunit: narI.
(2) Nitrite <=> Ammonia. Ammonia + 3 NAD+ + 2 H2O <=> Nitrite + 3 NADH + 3 H+ (R00787, EC 1.7.1.15, 1.7.1.4). Catalysed by nitrite reductase (NADH) large subunit: nirB (K1Y77_04075); nitrite reductase (NADH) small subunit: nirD (K1Y77_04070); nitrite reductase [NAD(P)H] large subunit: K1Y77_04080.

Reaction sequence 8:
(1) Acetyl-CoA <=> Acetyl phosphate. Acetyl-CoA + Orthophosphate <=> CoA + Acetyl phosphate (R00230, EC 2.3.1.8). Catalysed by phosphate acetyltransferase: K1Y77_09225; phosphate acetyltransferase: pta (K1Y77_04340).
(2) Acetyl phosphate <=> Acetate. ATP + Acetate <=> ADP + Acetyl phosphate (R00315, EC 2.7.2.1). Catalysed by acetate kinase: K1Y77_04345, K1Y77_09220.

Reaction sequence 9 (genes listed for only part of it):
(1) CO2 + D-Ribulose 1,5-bisphosphate <=> 3-Phospho-D-glycerate. Reaction R00024. No gene is listed for this step.
(2) 3-Phospho-D-glycerate <=> 3-Phospho-D-glyceroyl phosphate. ATP + 3-Phospho-D-glycerate <=> ADP + 3-Phospho-D-glyceroyl phosphate (R01512, EC 2.7.2.3). Catalysed by phosphoglycerate kinase: K1Y77_00245.
(3) 3-Phospho-D-glyceroyl phosphate <=> D-Glyceraldehyde 3-phosphate. D-Glyceraldehyde 3-phosphate + Orthophosphate + NAD+ <=> 3-Phospho-D-glyceroyl phosphate + NADH + H+ (R01061, EC 1.2.1.12). Catalysed by glyceraldehyde 3-phosphate dehydrogenase (phosphorylating): gap (K1Y77_06495), K1Y77_07085.
(4) D-Glyceraldehyde 3-phosphate <=> Glycerone phosphate (R01015, EC 5.3.1.1). Catalysed by triosephosphate isomerase (TIM): tpiA (K1Y77_01460).
(5) D-Glyceraldehyde 3-phosphate + Glycerone phosphate <=> D-Fructose 1,6-bisphosphate. D-Fructose 1,6-bisphosphate <=> Glycerone phosphate + D-Glyceraldehyde 3-phosphate (R01068, EC 4.1.2.13). Catalysed by fructose-bisphosphate aldolase, class II: fba (K1Y77_00240).
(6) D-Fructose 1,6-bisphosphate <=> D-Fructose 6-phosphate. Reaction R00762. No gene is listed for this step.
(7) D-Fructose 6-phosphate + D-Glyceraldehyde 3-phosphate <=> D-Erythrose 4-phosphate + D-Xylulose 5-phosphate. Reaction R01067 (tkt), as in step 1 of reaction sequence 4.
(8) D-Erythrose 4-phosphate + Glycerone phosphate <=> Sedoheptulose 1,7-bisphosphate. Sedoheptulose 1,7-bisphosphate <=> Glycerone phosphate + D-Erythrose 4-phosphate (R01829, EC 4.1.2.13). Catalysed by fructose-bisphosphate aldolase, class II: fba.
(9) From the product of step 7: D-Erythrose 4-phosphate + D-Fructose 6-phosphate <=> Sedoheptulose 7-phosphate + D-Glyceraldehyde 3-phosphate. Reaction R08575 (tal), as in step 2 of reaction sequence 4.
(10) From the product of step 8: Sedoheptulose 1,7-bisphosphate <=> Sedoheptulose 7-phosphate. Reaction R01845. No gene is listed for this step.
(11) Sedoheptulose 7-phosphate + D-Glyceraldehyde 3-phosphate <=> D-Ribose 5-phosphate + D-Xylulose 5-phosphate. Reaction R01641 (tkt), as in step 3 of reaction sequence 4.
(12) D-Ribose 5-phosphate <=> D-Ribulose 5-phosphate. Reaction R01056 (rpiA), as in step 5 of reaction sequence 4.
(13) From the product of step 11: D-Xylulose 5-phosphate <=> D-Ribulose 5-phosphate. Reaction R01529 (rpe), as in step 4 of reaction sequence 4.
(14) D-Ribulose 5-phosphate <=> D-Ribulose 1,5-bisphosphate. ATP + D-Ribulose 5-phosphate <=> ADP + D-Ribulose 1,5-bisphosphate (R01523, EC 2.7.1.19). Catalysed by phosphoribulokinase: K1Y77_11705.

Reaction sequence 10 (genes listed for only part of it):
(1) beta-D-Glucose 6-phosphate <=> D-Glucono-1,5-lactone 6-phosphate. Reaction R02736 (zwf), as in step 1 of reaction sequence 5. Alternatively: beta-D-Glucose 6-phosphate + NAD+ <=> D-Glucono-1,5-lactone 6-phosphate + NADH + H+ (R10907, EC 1.1.1.363). Catalysed by glucose-6-phosphate 1-dehydrogenase: zwf.
(2) D-Glucono-1,5-lactone 6-phosphate <=> 6-Phospho-D-gluconate. Reaction R02035 (pgl), as in step 2 of reaction sequence 5.
(3) 6-Phospho-D-gluconate <=> D-Ribulose 5-phosphate. Reaction R01528 or R10221. No gene is listed for this step.
(4) D-Ribulose 5-phosphate <=> D-Xylulose 5-phosphate. Reaction R01529 (rpe), as in step 4 of reaction sequence 4.
(5) From the product of step 3: D-Ribulose 5-phosphate <=> D-Ribose 5-phosphate. Reaction R01056 (rpiA), as in step 5 of reaction sequence 4.
(6) D-Ribose 5-phosphate + D-Xylulose 5-phosphate <=> Sedoheptulose 7-phosphate + D-Glyceraldehyde 3-phosphate. Reaction R01641 (tkt), as in step 3 of reaction sequence 4.
(7) Sedoheptulose 7-phosphate + D-Glyceraldehyde 3-phosphate <=> D-Erythrose 4-phosphate + D-Fructose 6-phosphate. Reaction R08575 (tal), as in step 2 of reaction sequence 4.
(8) D-Erythrose 4-phosphate + D-Xylulose 5-phosphate <=> D-Fructose 6-phosphate + D-Glyceraldehyde 3-phosphate. Reaction R01067 (tkt), as in step 1 of reaction sequence 4.
(9) D-Fructose 6-phosphate <=> alpha-D-Glucose 6-phosphate. alpha-D-Glucose 6-phosphate <=> D-Fructose 6-phosphate (R13199, EC 5.3.1.9). Catalysed by glucose-6-phosphate isomerase: pgi (K1Y77_06460), pgi (K1Y77_10590), pgi (K1Y77_11075).
(10) alpha-D-Glucose 6-phosphate <=> beta-D-Glucose 6-phosphate (R02739, EC 5.1.3.15, 5.3.1.9). Catalysed by glucose-6-phosphate 1-epimerase: K1Y77_04915; glucose-6-phosphate isomerase: pgi.

Reaction sequence 11 (genes listed for only part of it):
(1) Acetyl-CoA <=> Pyruvate. Reaction R01196 or R10866. No gene is listed for this step.
(2) Pyruvate <=> Phosphoenolpyruvate. ATP + Pyruvate + H2O <=> AMP + Phosphoenolpyruvate + Orthophosphate (R00199, EC 2.7.9.2). Catalysed by pyruvate, water dikinase: ppsA (K1Y77_07485).
(3) Phosphoenolpyruvate <=> Oxaloacetate. Orthophosphate + Oxaloacetate <=> H2O + Phosphoenolpyruvate + CO2 (R00345, EC 4.1.1.31). Catalysed by phosphoenolpyruvate carboxylase: ppc (K1Y77_09640).
(4) Oxaloacetate <=> (S)-Malate. Reaction R00342 (K1Y77_11375), as in step 8 of reaction sequence 2.
(5) (S)-Malate <=> Fumarate. Reaction R01082 (K1Y77_08610, K1Y77_07350), as in step 7 of reaction sequence 2.
(6) Fumarate <=> Succinate. Reaction R02164 (sdhA, K1Y77_04810, sdhC, sdhD), as in step 6 of reaction sequence 2.
(7) Succinate <=> Succinyl-CoA. ATP + Succinate + CoA <=> ADP + Orthophosphate + Succinyl-CoA (R00405, EC 6.2.1.5). Catalysed by succinyl-CoA synthetase alpha subunit: sucD (K1Y77_04835); succinyl-CoA synthetase beta subunit: sucC (K1Y77_04830).
(8) Succinyl-CoA <=> 2-Oxoglutarate. Reaction R01197. No gene is listed for this step.
(9) 2-Oxoglutarate <=> Isocitrate. Isocitrate + NADP+ <=> 2-Oxoglutarate + CO2 + NADPH + H+ (R00267, EC 1.1.1.42). Catalysed by isocitrate dehydrogenase: K1Y77_05025.
(10) Isocitrate <=> cis-Aconitate. Isocitrate <=> cis-Aconitate + H2O (R01900, EC 4.2.1.3). Catalysed by aconitate hydratase 2 / 2-methylisocitrate dehydratase: acnB; aconitate hydratase A / 2-methylisocitrate dehydratase: acnA.
(11) cis-Aconitate <=> Citrate. Citrate <=> cis-Aconitate + H2O (R01325, EC 4.2.1.3). Catalysed by aconitate hydratase 2 / 2-methylisocitrate dehydratase: acnB; aconitate hydratase A / 2-methylisocitrate dehydratase: acnA.
(12) Citrate <=> (3S)-Citryl-CoA. Reaction R01322. No gene is listed for this step.
(13) (3S)-Citryl-CoA <=> Oxaloacetate + Acetyl-CoA. Reaction R00354. No gene is listed for this step.

Reaction sequence 12:
(1) Phenylacetic acid <=> Phenylacetyl-CoA. ATP + Phenylacetic acid + CoA <=> AMP + Diphosphate + Phenylacetyl-CoA (R02539, EC 6.2.1.30). Catalysed by phenylacetate-CoA ligase: paaF (K1Y77_14860).
(2) Phenylacetyl-CoA <=> 2-(1,2-Epoxy-1,2-dihydrophenyl)acetyl-CoA. Phenylacetyl-CoA + Oxygen + NADPH + H+ <=> 2-(1,2-Epoxy-1,2-dihydrophenyl)acetyl-CoA + H2O + NADP+ (R09838, EC 1.14.13.149). Catalysed by ring-1,2-phenylacetyl-CoA epoxidase subunit PaaA: paaA (K1Y77_14865); ring-1,2-phenylacetyl-CoA epoxidase subunit PaaB: paaB (K1Y77_14870); ring-1,2-phenylacetyl-CoA epoxidase subunit PaaC: paaC (K1Y77_14875); ring-1,2-phenylacetyl-CoA epoxidase subunit PaaD: paaJ (K1Y77_14880); ring-1,2-phenylacetyl-CoA epoxidase subunit PaaE: paaK (K1Y77_14885).
(3) 2-(1,2-Epoxy-1,2-dihydrophenyl)acetyl-CoA <=> 2-Oxepin-2(3H)-ylideneacetyl-CoA (R09837, EC 5.3.3.18). Catalysed by 2-(1,2-epoxy-1,2-dihydrophenyl)acetyl-CoA isomerase: paaG (K1Y77_14840).
(4) 2-Oxepin-2(3H)-ylideneacetyl-CoA <=> 3-Oxo-5,6-dehydrosuberyl-CoA semialdehyde. 2-Oxepin-2(3H)-ylideneacetyl-CoA + H2O <=> 3-Oxo-5,6-dehydrosuberyl-CoA semialdehyde (R09836, EC 3.3.2.12). Catalysed by oxepin-CoA hydrolase / 3-oxo-5,6-dehydrosuberyl-CoA semialdehyde dehydrogenase: paaZ (K1Y77_14890).
(5) 3-Oxo-5,6-dehydrosuberyl-CoA semialdehyde <=> 3-Oxo-5,6-dehydrosuberyl-CoA. 3-Oxo-5,6-dehydrosuberyl-CoA semialdehyde + NADP+ + H2O <=> 3-Oxo-5,6-dehydrosuberyl-CoA + NADPH + H+ (R09820, EC 1.2.1.91). Catalysed by oxepin-CoA hydrolase / 3-oxo-5,6-dehydrosuberyl-CoA semialdehyde dehydrogenase: paaZ.
(6) 3-Oxo-5,6-dehydrosuberyl-CoA <=> 5-Carboxy-2-pentenoyl-CoA. 3-Oxo-5,6-dehydrosuberyl-CoA + CoA <=> 5-Carboxy-2-pentenoyl-CoA + Acetyl-CoA (R09839, EC 2.3.1.223). Catalysed by 2-(1,2-epoxy-1,2-dihydrophenyl)acetyl-CoA isomerase: paaG.
(7) 5-Carboxy-2-pentenoyl-CoA <=> (3S)-3-Hydroxyadipyl-CoA. 5-Carboxy-2-pentenoyl-CoA + H2O <=> (3S)-3-Hydroxyadipyl-CoA (R06942, EC 4.2.1.17). Catalysed by enoyl-CoA hydratase: K1Y77_14835; 3-hydroxyacyl-CoA dehydrogenase / enoyl-CoA hydratase / 3-hydroxybutyryl-CoA epimerase / enoyl-CoA isomerase: fadB (K1Y77_06180).
(8) (3S)-3-Hydroxyadipyl-CoA <=> 3-Oxoadipyl-CoA. (3S)-3-Hydroxyadipyl-CoA + NAD+ <=> 3-Oxoadipyl-CoA + NADH + H+ (R06941, EC 1.1.1.157, 1.1.1.35). Catalysed by 3-hydroxybutyryl-CoA dehydrogenase: K1Y77_04545, paaC (K1Y77_14845); 3-hydroxyacyl-CoA dehydrogenase / enoyl-CoA hydratase / 3-hydroxybutyryl-CoA epimerase / enoyl-CoA isomerase: fadB.
(9) 3-Oxoadipyl-CoA <=> Succinyl-CoA. Succinyl-CoA + Acetyl-CoA <=> CoA + 3-Oxoadipyl-CoA (R00829, EC 2.3.1.16, 2.3.1.174). Catalysed by acetyl-CoA acyltransferase: K1Y77_01300, fadA (K1Y77_06185); 3-oxoadipyl-CoA thiolase: pcaF (K1Y77_14545), pcaF (K1Y77_14855).

Reaction sequence 13 (genes listed for only part of it):
(1) L-Lysine <=> 5-Aminopentanamide. Reaction R00449. No gene is listed for this step.
(2) 5-Aminopentanamide <=> 5-Aminopentanoate. Reaction R02273. No gene is listed for this step.
(3) 5-Aminopentanoate <=> 5-Oxopentanoate. 5-Aminopentanoate + 2-Oxoglutarate <=> 5-Oxopentanoate + L-Glutamate (R02274, EC 2.6.1.48). Catalysed by 4-aminobutyrate aminotransferase / (S)-3-amino-2-methylpropionate transaminase / 5-aminovalerate transaminase: gabT (K1Y77_03405), gabT (K1Y77_14045).
(4) 5-Oxopentanoate <=> Glutarate. 5-Oxopentanoate + NAD+ + H2O <=> Glutarate + NADH + H+ (R02401, EC 1.2.1.20). Catalysed by succinate-semialdehyde dehydrogenase / glutarate-semialdehyde dehydrogenase: K1Y77_09150, K1Y77_12555, K1Y77_14050.
(5) Glutarate + 2-Oxoglutarate <=> (S)-2-Hydroxyglutarate + Succinate. Reaction R12216. No gene is listed for this step.
(6) (S)-2-Hydroxyglutarate <=> 2-Oxoglutarate. (S)-2-Hydroxyglutarate + Quinone <=> 2-Oxoglutarate + Hydroquinone (R12217, EC 1.1.5.13). Catalysed by (S)-2-hydroxyglutarate dehydrogenase: lhgO (K1Y77_03430).
(7) From the product of step 4: Glutarate <=> Glutaryl-CoA. Glutarate + Succinyl-CoA <=> Glutaryl-CoA + Succinate (R13035, EC 2.8.3.-). Catalysed by glutaryl-CoA transferase: K1Y77_03415.
(8) Glutaryl-CoA <=> Crotonoyl-CoA. Glutaryl-CoA + Electron-transferring flavoprotein <=> Crotonoyl-CoA + Reduced electron-transferring flavoprotein + CO2 (R02488, EC 1.3.8.6). Catalysed by glutaryl-CoA dehydrogenase: K1Y77_03420.
(9) Crotonoyl-CoA <=> (S)-3-Hydroxybutanoyl-CoA. (S)-3-Hydroxybutanoyl-CoA <=> Crotonoyl-CoA + H2O (R03026, EC 4.2.1.17). Catalysed by enoyl-CoA hydratase: K1Y77_14835; 3-hydroxyacyl-CoA dehydrogenase / enoyl-CoA hydratase / 3-hydroxybutyryl-CoA epimerase / enoyl-CoA isomerase: fadB.
(10) (S)-3-Hydroxybutanoyl-CoA <=> Acetoacetyl-CoA. (S)-3-Hydroxybutanoyl-CoA + NAD+ <=> Acetoacetyl-CoA + NADH + H+ (R01975, EC 1.1.1.35). Catalysed by 3-hydroxyacyl-CoA dehydrogenase / enoyl-CoA hydratase / 3-hydroxybutyryl-CoA epimerase / enoyl-CoA isomerase: fadB.
(11) Acetoacetyl-CoA <=> Acetyl-CoA. 2 Acetyl-CoA <=> CoA + Acetoacetyl-CoA (R00238, EC 2.3.1.16, 2.3.1.9). Catalysed by acetyl-CoA C-acetyltransferase: K1Y77_01520, K1Y77_06040, bktB (K1Y77_06140); acetyl-CoA acyltransferase: K1Y77_01300, fadA.

Reaction sequence 14 (genes listed for only part of it):
(1) Glycine <=> L-Serine. 5,10-Methylenetetrahydrofolate + Glycine + H2O <=> Tetrahydrofolate + L-Serine (R00945, EC 2.1.2.1). Catalysed by glycine hydroxymethyltransferase: K1Y77_11590.
(2) L-Serine <=> Hydroxypyruvate. Reaction R00588. No gene is listed for this step.
(3) Hydroxypyruvate <=> D-Glycerate. D-Glycerate + NAD+ <=> Hydroxypyruvate + NADH + H+ (R01388, EC 1.1.1.29). Catalysed by glycerate dehydrogenase: K1Y77_08580.
(4) D-Glycerate <=> 2-Phospho-D-glycerate. D-Glycerate + ATP <=> 2-Phospho-D-glycerate + ADP (R08572, EC 2.7.1.165). Catalysed by glycerate 2-kinase: K1Y77_02620; glycerate 2-kinase: K1Y77_06430.
(5) 2-Phospho-D-glycerate <=> Phosphoenolpyruvate. 2-Phospho-D-glycerate <=> Phosphoenolpyruvate + H2O (R00658, EC 4.2.1.11). Catalysed by enolase 1/2/3: eno (K1Y77_03510).
(6) Phosphoenolpyruvate <=> Oxaloacetate. Reaction R00345 (ppc), as in step 3 of reaction sequence 11.
(7) Oxaloacetate <=> (S)-Malate. Reaction R00342 (K1Y77_11375), as in step 8 of reaction sequence 2.
(8) (S)-Malate <=> L-Malyl-CoA. Reaction R01256. No gene is listed for this step.
(9) L-Malyl-CoA <=> Glyoxylate. Reaction R00473. No gene is listed for this step.
(10) Glyoxylate <=> Glycine. Reaction R00588. No gene is listed for this step.

Reaction sequence 15 (genes listed for only part of it):
(1) Catechol <=> cis,cis-Muconate. Catechol + Oxygen <=> cis,cis-Muconate (R00817, EC 1.13.11.1). Catalysed by catechol 1,2-dioxygenase: catA (K1Y77_14495).
(2) cis,cis-Muconate <=> (S)-5-Oxo-2,5-dihydrofuran-2-acetate (R06989, EC 5.5.1.1). Catalysed by muconate cycloisomerase: K1Y77_14505.
(3) (S)-5-Oxo-2,5-dihydrofuran-2-acetate <=> 2-Oxo-2,3-dihydrofuran-5-acetate (R06990, EC 5.3.3.4). Catalysed by muconolactone D-isomerase: catC (K1Y77_14500).
(4) 2-Oxo-2,3-dihydrofuran-5-acetate <=> 3-Oxoadipate. Reaction R02991. No gene is listed for this step.

Reaction sequence 16 (genes listed for only part of it):
(1) S,S-Dimethyl-beta-propiothetin <=> Dimethyl sulfide + 3-Hydroxypropanoate. Reaction R13452. No gene is listed for this step.
(2) 3-Hydroxypropanoate <=> 3-Oxopropanoate (R13457). Catalysed by 3-hydroxypropionate dehydrogenase: K1Y77_12535.
(3) 3-Oxopropanoate <=> Acetyl-CoA. 3-Oxopropanoate + CoA + NAD+ <=> Acetyl-CoA + CO2 + NADH + H+ (R00705, EC 1.2.1.18, 1.2.1.27). Catalysed by malonate-semialdehyde dehydrogenase (acetylating) / methylmalonate-semialdehyde dehydrogenase: K1Y77_12265, K1Y77_12540. Alternatively: 3-Oxopropanoate + CoA + NADP+ <=> Acetyl-CoA + CO2 + NADPH + H+ (R00706, EC 1.2.1.18). Catalysed by malonate-semialdehyde dehydrogenase (acetylating) / methylmalonate-semialdehyde dehydrogenase: K1Y77_12265, K1Y77_12540.

Reaction sequence 17 (genes listed for only part of it):
(1) S,S-Dimethyl-beta-propiothetin <=> 3-(Methylthio)propanoate. Reaction R10333. No gene is listed for this step.
(2) 3-(Methylthio)propanoate <=> 3-(Methylthio)propanoyl-CoA. ATP + 3-(Methylthio)propanoate + CoA <=> AMP + Diphosphate + 3-(Methylthio)propanoyl-CoA (R10820, EC 6.2.1.44). Catalysed by 3-(methylthio)propionyl---CoA ligase: K1Y77_04540.
(3) 3-(Methylthio)propanoyl-CoA <=> 3-(Methylthio)acryloyl-CoA. 3-(Methylthio)propanoyl-CoA + Acceptor <=> 3-(Methylthio)acryloyl-CoA + Reduced acceptor (R11130, EC 1.3.99.41). Catalysed by 3-(methylsulfanyl)propanoyl-CoA dehydrogenase: K1Y77_04535, K1Y77_06060.
(4) 3-(Methylthio)acryloyl-CoA <=> Methanethiol + Acetaldehyde. Reaction R10936. No gene is listed for this step.

Further reactions:
* Acetyl-CoA <=> Malonyl-CoA. ATP + Acetyl-CoA + HCO3- <=> ADP + Orthophosphate + Malonyl-CoA (R00742, EC 6.4.1.2). Catalysed by acetyl-CoA carboxylase, biotin carboxylase subunit: accC (K1Y77_09125); acetyl-CoA carboxylase carboxyl transferase subunit alpha: accA (K1Y77_13905); acetyl-CoA carboxylase carboxyl transferase subunit beta: accD (K1Y77_07240); acetyl-CoA carboxylase biotin carboxyl carrier protein: accB (K1Y77_09120).
* 3-Hydroxypropionyl-CoA <=> Propenoyl-CoA. 3-Hydroxypropionyl-CoA <=> Propenoyl-CoA + H2O (R03045, EC 4.2.1.17). Catalysed by enoyl-CoA hydratase: K1Y77_14835; 3-hydroxyacyl-CoA dehydrogenase / enoyl-CoA hydratase / 3-hydroxybutyryl-CoA epimerase / enoyl-CoA isomerase: fadB.
* 4-Hydroxy-2-oxopentanoate <=> Pyruvate + Acetaldehyde. Acetaldehyde + Pyruvate <=> 4-Hydroxy-2-oxopentanoate (R00750, EC 4.1.3.39). Catalysed by 4-hydroxy 2-oxovalerate aldolase: K1Y77_11155.
* Acetoacetyl-CoA <=> (R)-3-Hydroxybutanoyl-CoA. (R)-3-Hydroxybutanoyl-CoA + NADP+ <=> Acetoacetyl-CoA + NADPH + H+ (R01977, EC 1.1.1.36). Catalysed by acetoacetyl-CoA reductase: phbB (K1Y77_02030).
* Oxaloacetate + Acetyl-CoA <=> Citrate. Citrate + CoA <=> Acetyl-CoA + H2O + Oxaloacetate (R00351, EC 2.3.3.1, 2.3.3.5). Catalysed by citrate synthase: gltA (K1Y77_04790); 2-methylcitrate synthase: prpC.
* Isocitrate <=> Oxalosuccinate. Isocitrate + NADP+ <=> Oxalosuccinate + NADPH + H+ (R01899, EC 1.1.1.42). Catalysed by isocitrate dehydrogenase: K1Y77_05025.
* Oxalosuccinate <=> 2-Oxoglutarate. Oxalosuccinate <=> 2-Oxoglutarate + CO2 (R00268, EC 1.1.1.42). Catalysed by isocitrate dehydrogenase: K1Y77_05025.
* 2-Oxoglutarate <=> L-Glutamate. L-Glutamate + NADP+ + H2O <=> 2-Oxoglutarate + Ammonia + NADPH + H+ (R00248, EC 1.4.1.13, 1.4.1.4). Catalysed by glutamate dehydrogenase (NADP+): gdhA (K1Y77_11020); glutamate synthase (NADPH) large chain: gltB (K1Y77_03490); glutamate synthase (NADPH) small chain: K1Y77_03495.
* L-Lysine <=> D-Lysine (R00460, EC 5.1.1.10). Catalysed by amino-acid racemase: K1Y77_04600; amino-acid racemase: alr (K1Y77_10730).
* D-Lysine <=> 6-Amino-2-oxohexanoate (R13034). Catalysed by D-lysine oxidase: K1Y77_08655.
* 2-Oxoadipate <=> (R)-2-Hydroxyglutarate. 2-Oxoadipate + Oxygen <=> (R)-2-Hydroxyglutarate + CO2 (R13011, EC 1.13.11.93). Catalysed by 2-oxoadipate dioxygenase/decarboxylase: K1Y77_16550.
* (R)-2-Hydroxyglutarate <=> 2-Oxoglutarate (R13036, EC 1.1.-.-). Catalysed by (R)-2-hydroxyglutarate dehydrogenase: K1Y77_05705.
* trans-3-Hydroxycinnamate <=> trans-2,3-Dihydroxycinnamate. trans-3-Hydroxycinnamate + Oxygen + NADH + H+ <=> trans-2,3-Dihydroxycinnamate + H2O + NAD+ (R06787, EC 1.14.13.127). Catalysed by 3-(3-hydroxy-phenyl)propionate hydroxylase: K1Y77_14920, K1Y77_14970.
* Acetate <=> Acetyl-CoA. ATP + Acetate + CoA <=> AMP + Diphosphate + Acetyl-CoA (R00235, EC 6.2.1.1). Catalysed by acetyl-CoA synthetase: K1Y77_06050, acs (K1Y77_13575).
* 10-Formyltetrahydrofolate <=> 5,10-Methenyltetrahydrofolate. 5,10-Methenyltetrahydrofolate + H2O <=> 10-Formyltetrahydrofolate + H+ (R01655, EC 3.5.4.9). Catalysed by methylenetetrahydrofolate dehydrogenase (NADP+) / methenyltetrahydrofolate cyclohydrolase: folD (K1Y77_08680).
* 5,10-Methenyltetrahydrofolate <=> 5,10-Methylenetetrahydrofolate. 5,10-Methylenetetrahydrofolate + NADP+ <=> 5,10-Methenyltetrahydrofolate + NADPH (R01220, EC 1.5.1.5). Catalysed by methylenetetrahydrofolate dehydrogenase (NADP+) / methenyltetrahydrofolate cyclohydrolase: folD.
* 5,10-Methylenetetrahydrofolate <=> 5-Methyltetrahydrofolate. 5-Methyltetrahydrofolate + NAD+ <=> 5,10-Methylenetetrahydrofolate + NADH + H+ (R07168, EC 1.5.1.54). Catalysed by methylenetetrahydrofolate reductase (NADH): metF (K1Y77_00285).
* (2R)-3-Sulfolactate <=> 3-Sulfopyruvate. (2R)-3-Sulfolactate + NAD+ <=> 3-Sulfopyruvate + NADH + H+ (R07136, EC 1.1.1.37). Catalysed by malate dehydrogenase: K1Y77_11375.
* 5-Carboxymethyl-2-hydroxymuconate <=> 5-Carboxy-2-oxohept-3-enedioate (R04379, EC 5.3.3.10). Catalysed by 5-carboxymethyl-2-hydroxymuconate isomerase: K1Y77_07180.
* D-Fructose 6-phosphate <=> D-Fructose 1,6-bisphosphate. ATP + D-Fructose 6-phosphate <=> ADP + D-Fructose 1,6-bisphosphate (R00756, EC 2.7.1.11). Catalysed by ATP-dependent phosphofructokinase / diphosphate-dependent phosphofructokinase: K1Y77_09100.
* Oxaloacetate <=> Phosphoenolpyruvate. ATP + Oxaloacetate <=> ADP + Phosphoenolpyruvate + CO2 (R00341, EC 4.1.1.49). Catalysed by phosphoenolpyruvate carboxykinase (ATP): K1Y77_11415.
* (S)-Malate <=> Pyruvate + CO2. (S)-Malate + NADP+ <=> Pyruvate + CO2 + NADPH + H+ (R00216, EC 1.1.1.40). Catalysed by malate dehydrogenase (oxaloacetate-decarboxylating)(NADP+): K1Y77_13775.
* Sulfate <=> Adenylyl sulfate. ATP + Sulfate <=> Diphosphate + Adenylyl sulfate (R00529, EC 2.7.7.4). Catalysed by sulfate adenylyltransferase subunit 1: cysN (K1Y77_10635); sulfate adenylyltransferase subunit 2: cysD (K1Y77_10640).
* 3'-Phosphoadenylyl sulfate <=> Sulfite. Thioredoxin + 3'-Phosphoadenylyl sulfate <=> Thioredoxin disulfide + Sulfite + Adenosine 3',5'-bisphosphate (R02021, EC 1.8.4.8). Catalysed by phosphoadenosine phosphosulfate reductase: K1Y77_05745.
* Sulfite <=> Hydrogen sulfide. Hydrogen sulfide + 3 NADP+ + 3 H2O <=> Sulfite + 3 NADPH + 3 H+ (R00858, EC 1.8.1.2). Catalysed by sulfite reductase (NADPH) hemoprotein beta-component: K1Y77_08380.
* Nitrite <=> Ammonia. Ammonia + 3 NADP+ + 2 H2O <=> Nitrite + 3 NADPH + 3 H+ (R00789, EC 1.7.1.4). Catalysed by nitrite reductase [NAD(P)H] large subunit: K1Y77_04080.
* Thiosulfate <=> Tetrathionate. 2 Thiosulfate + 2 Ferricytochrome c <=> Tetrathionate + 2 Ferrocytochrome c (R00029, EC 1.8.2.2). Catalysed by thiosulfate dehydrogenase: K1Y77_11515.
* Thiosulfate <=> Sulfate. Thiosulfate + 5 H2O + 8 Ferricytochrome c <=> 2 Sulfate + 8 Ferrocytochrome c + 10 H+ (R10151). Catalysed by sulfur-oxidizing protein SoxY: K1Y77_14395.
* Acetaldehyde <=> Acetate. Acetaldehyde + NAD+ + H2O <=> Acetate + NADH + H+ (R00710, EC 1.2.1.3). Catalysed by alcohol / (R,R)-butanediol / aldehyde dehydrogenase: K1Y77_04390.
* Acetaldehyde <=> Acetate. Acetaldehyde + NADP+ + H2O <=> Acetate + NADPH + H+ (R00711, EC 1.2.1.-). Catalysed by aldehyde dehydrogenase: K1Y77_13270.
* Glycolate <=> Glyoxylate. Glycolate + Oxygen <=> Glyoxylate + Hydrogen peroxide (R00475, EC 1.1.3.15). Catalysed by glycolate dehydrogenase FAD-linked subunit: glcD (K1Y77_13430); glycolate dehydrogenase FAD-binding subunit: glcE (K1Y77_13435); glycolate dehydrogenase iron-sulfur subunit: glcF (K1Y77_13440).
* Glycolate <=> Glyoxylate. Glycolate + Acceptor <=> Glyoxylate + Reduced acceptor (R00476, EC 1.1.99.14). Catalysed by glycolate dehydrogenase FAD-linked subunit: glcD; glycolate dehydrogenase FAD-binding subunit: glcE; glycolate dehydrogenase iron-sulfur subunit: glcF.
* Glycolate <=> Glyoxylate. Glycolate + NAD+ <=> Glyoxylate + NADH + H+ (R00717, EC 1.1.1.29). Catalysed by glycerate dehydrogenase: K1Y77_08580.
* Fumarate + Acetoacetate <=> 4-Fumarylacetoacetate. Acetoacetate + Fumarate <=> 4-Fumarylacetoacetate + H2O (R01364, EC 3.7.1.2). Catalysed by fumarylacetoacetate (FAA) hydrolase: K1Y77_14935.
* (S)-Malate <=> Glyoxylate. (S)-Malate + CoA <=> Acetyl-CoA + H2O + Glyoxylate (R00472, EC 2.3.3.9). Catalysed by malate synthase: K1Y77_16340.
* Pyruvate <=> Phosphoenolpyruvate. ATP + Pyruvate <=> ADP + Phosphoenolpyruvate (R00200, EC 2.7.1.40). Catalysed by pyruvate kinase: pyk (K1Y77_06490), pyk (K1Y77_13360).
* Phosphonoacetaldehyde <=> Acetaldehyde. Phosphonoacetaldehyde + H2O <=> Acetaldehyde + Orthophosphate (R00747, EC 3.11.1.1). Catalysed by phosphonoacetaldehyde hydrolase: K1Y77_14220.
* Pyruvate <=> Acetyl-CoA. Pyruvate + CoA + NAD+ <=> Acetyl-CoA + CO2 + NADH + H+ (R00209, EC 1.2.1.104). Catalysed by pyruvate dehydrogenase E1 component: aceE (K1Y77_06445), aceE (K1Y77_13615); dihydrolipoyl dehydrogenase: lpdA (K1Y77_04825), K1Y77_15060; pyruvate dehydrogenase E2 component (dihydrolipoyllysine-residue acetyltransferase): aceF (K1Y77_06440), aceF (K1Y77_13610).

The pathway described above: Microbial metabolism in diverse environments - Halomonas qaidamensis
KEGG pathway hqd01120
Class: Pathway map
